Alternate Carbon and Nitrogen source, D Amino acids Metabolism in an organism or community that the file does not name
Subsystem of SRR9205911.asm1 (Gibbons-Lab/2021_microbiome_course_data), a genome-scale metabolic model of an organism or community that the file does not name. It holds 3 reactions and 1 gene.
The model file names no subsystems; reactions are grouped by the subsystem or pathway that their identifiers have in BiGG, VMH, KEGG or MetaCyc, so a group may be only a fragment of its pathway.

1. Cysteine racemase
   L-Cysteine <=> D-Cysteine  (cytosol)
   Genes: k141_68_40

2. Methionine racemase
   L-Methionine <=> D-Methionine  (cytosol)
   Genes: k141_68_40

3. D Amino acid dehydrogenase  D met
   FAD + H2O + D-Methionine => 2-keto-4-methylthiobutyrate + FADH2 + Ammonium  (cytosol)